Bile acid metabolism in Streptococcus agalactiae GB00241
Subsystem of AGORA2 Streptococcus agalactiae GB00241, a genome-scale metabolic model of Streptococcus agalactiae GB00241, version 2.01. It holds 4 reactions and 6 genes.

1. 7alpha,12alpha-dihydroxy-3-oxochol-4-enoate hydro-lyase
   7alpha,12alpha-Dihydroxy-3-oxochol-4-enoate <-> H2O + 12alpha-Hydroxy-3-oxochola-4,6-dienoate  (cytosol)
   Genes: WP_000022830.1

2. Glycodeoxycholate hydrolysis by bile salt hydrolase (EC 3.5.1.24)
   Glycodeoxycholic Acid + H2O -> deoxycholic acid + Glycine + H+  (extracellular space)
   Genes: QOR44_RS00735 or WP_000842267.1 or SAG0319_RS121520 or WP_001254339.1

3. rxn03289
   3alpha,7alpha,12alpha,24-Tetrahydroxy-5beta-cholestanoyl-CoA + NAD+ <-> 3alpha,7alpha,12alpha-trihydroxy-24-oxo-5beta-cholestan-26-oyl-CoA(4-) + H+ + NADH  (cytosol)
   Genes: SAG0319_RS115780

4. Taurodeoxycholate hydrolysis by bile salt hydrolase (EC 3.5.1.24)
   H2O + Taurodeoxycholic acid -> deoxycholic acid + Taurine  (extracellular space)
   Genes: WP_000842267.1 or SAG0319_RS121520 or QOR44_RS00735 or WP_001254339.1

Genes: WP_000022830.1, QOR44_RS00735, WP_000842267.1, SAG0319_RS121520, WP_001254339.1, SAG0319_RS115780